KBase model GCF_000147695.2: Starch and sucrose metabolism
Organism: Thermoanaerobacter wiegelii Rt8.B1
7 reactions and 9 genes.
The model file names no subsystems; reactions are grouped by the subsystem or pathway that their identifiers have in BiGG, VMH, KEGG or MetaCyc, so a group may be only a fragment of its pathway.

- H2O + Maltose -> 2 D-Glucose in the cytosol. maltose glucohydrolase (EC 3.2.1.20), encoded by THEWI_RS00030 or THEWI_RS00440. KEGG R06084.
- Phosphate + TRHL <-> D-Glucose + beta-D-Glucose 1-phosphate in the cytosol. alpha,alpha-Trehalose:orthophosphate beta-D-glucosyltransferase (EC 2.4.1.64), encoded by THEWI_RS04425 and THEWI_RS04475. KEGG R06053.
- Phosphate + Maltose <-> D-Glucose + beta-D-Glucose 1-phosphate in the cytosol. Maltose:phosphate 1-beta-D-glucosyltransferase (EC 2.4.1.8), encoded by THEWI_RS04425 and THEWI_RS04475. KEGG R06040.
- beta-D-Glucose 1-phosphate <-> beta-D-Glucose 6-phosphate in the cytosol. beta-D-Glucose 1-phosphate 1,6-phosphomutase (EC 5.4.2.6), encoded by THEWI_RS04445. KEGG R02728.
- Maltose <-> TRHL in the cytosol. Maltose alpha-D-glucosylmutase (EC 5.4.99.16), encoded by THEWI_RS01365. KEGG R06218.
- H2O + CELB -> 2 beta-D-Glucose in the cytosol. cellobiose glucohydrolase (EC 3.2.1.21), encoded by THEWI_RS02020 and THEWI_RS01155 and THEWI_RS01935. KEGG R06092.
- H2O + CELB -> 2 D-Glucose in the cytosol. cellobiose glucohydrolase (EC 3.2.1.21, 3.2.1.74), encoded by THEWI_RS02020 and THEWI_RS01155 and THEWI_RS01935. KEGG R06104.

Genes: THEWI_RS00030, THEWI_RS00440, THEWI_RS01365, THEWI_RS04425, THEWI_RS04475, THEWI_RS02020, THEWI_RS01155, THEWI_RS01935, THEWI_RS04445